Gut microbiome atlas model msp_0711c: beta-Alanine metabolism
Organism: Rikenella microfusus (metagenomic species pangenome msp_0711c)
5 reactions.
The model file names no subsystems; reactions are grouped by the subsystem or pathway that their identifiers have in BiGG, VMH, KEGG or MetaCyc, so a group may be only a fragment of its pathway.

1. L-Aspartate 1-carboxy-lyase (rxn00346), EC 4.1.1.11, 4.1.1.15
   L-Aspartate + H+ -> CO2 + beta-Alanine  (cytosol)

2. 3-Aminopropanoate:2-oxoglutarate aminotransferase (rxn00657), EC 2.6.1.19, 2.6.1.55
   2-Oxoglutarate + beta-Alanine <-> L-Glutamate + 3-Oxopropanoate  (cytosol)

3. (R)-Pantoate:beta-alanine ligase (AMP-forming) (rxn01791), EC 6.3.2.1
   ATP + beta-Alanine + Pantoate -> PPi + AMP + PAN  (cytosol)

4. beta-Aminopropion aldehyde:NAD+ oxidoreductase (rxn00653), EC 1.2.1.3
   H2O + NAD + 3-Aminopropanal -> NADH + 2 H+ + beta-Alanine  (cytosol)

5. Propanoyl-CoA:(acceptor) 2,3-oxidoreductase (rxn00673), EC 1.3.99.3
   Acrylyl-CoA + FADH2 -> FAD + Propionyl-CoA  (cytosol)